A KEGG organism pathway
Organism: Ferrovibrio terrae (Prokaryotes > Bacteria > Alphaproteobacteria > Ferrovibrio)
Derived from the reference map by orthology, which does not show that the pathway is active here.

Reaction sequence 1:
Step 1: ADP => dADP. dADP + Thioredoxin disulfide + H2O <=> Thioredoxin + ADP (R02017, EC 1.17.4.1). Catalysed by ribonucleoside-diphosphate reductase alpha chain: FNB15_03780, FNB15_13580, FNB15_19160; ribonucleoside-diphosphate reductase beta chain: FNB15_13515.
Step 2: dADP <=> dATP. ATP + dADP <=> ADP + dATP (R01137, EC 2.7.4.6). Catalysed by nucleoside-diphosphate kinase: FNB15_19280.
Step 3: New starting compound: GDP => dGDP. dGDP + Thioredoxin disulfide + H2O <=> GDP + Thioredoxin (R02019, EC 1.17.4.1). Catalysed by ribonucleoside-diphosphate reductase alpha chain: FNB15_03780, FNB15_13580, FNB15_19160; ribonucleoside-diphosphate reductase beta chain: FNB15_13515.
Step 4: dGDP <=> dGTP. ATP + dGDP <=> ADP + dGTP (R01857, EC 2.7.4.6). Catalysed by nucleoside-diphosphate kinase: FNB15_19280.
Step 5: New starting compound: CDP => dCDP. dCDP + Thioredoxin disulfide + H2O <=> Thioredoxin + CDP (R02024, EC 1.17.4.1). Catalysed by ribonucleoside-diphosphate reductase alpha chain: FNB15_03780, FNB15_13580, FNB15_19160; ribonucleoside-diphosphate reductase beta chain: FNB15_13515.
Step 6: dCDP <=> dCTP. ATP + dCDP <=> ADP + dCTP (R02326, EC 2.7.4.6). Catalysed by nucleoside-diphosphate kinase: FNB15_19280.
Step 7: New starting compound: UDP <=> dUDP. dUDP + Thioredoxin disulfide + H2O <=> Thioredoxin + UDP (R02018, EC 1.17.4.1). Catalysed by ribonucleoside-diphosphate reductase alpha chain: FNB15_03780, FNB15_13580, FNB15_19160; ribonucleoside-diphosphate reductase beta chain: FNB15_13515.
Step 8: dUDP <=> dUTP. ATP + dUDP <=> ADP + dUTP (R02331, EC 2.7.4.6). Catalysed by nucleoside-diphosphate kinase: FNB15_19280.

Reaction sequence 2:
Step 1: UDP <=> dUDP. Reaction R02018 (FNB15_03780, FNB15_13580, FNB15_19160, FNB15_13515), as in step 7 of reaction sequence 1.
Step 2: dUDP <=> dUTP. Reaction R02331 (FNB15_19280), as in step 8 of reaction sequence 1.
Step 3: dUTP => dUMP. dUTP + H2O <=> dUMP + Diphosphate (R02100, EC 3.6.1.23). Catalysed by dUTP diphosphatase: FNB15_08635.
Step 4: dUMP => dTMP. 5,10-Methylenetetrahydrofolate + dUMP + NADPH + H+ <=> Tetrahydrofolate + dTMP + NADP+ (R06613, EC 2.1.1.148). Catalysed by thymidylate synthase (FAD): FNB15_10980.
Step 5: dTMP => dTDP. ATP + dTMP <=> ADP + dTDP (R02094, EC 2.7.4.9). Catalysed by dTMP kinase: FNB15_18155.
Step 6: dTDP <=> dTTP. ATP + dTDP <=> ADP + dTTP (R02093, EC 2.7.4.6). Catalysed by nucleoside-diphosphate kinase: FNB15_19280.

Reaction sequence 3:
Step 1: IMP => Xanthosine 5'-phosphate. IMP + NAD+ + H2O <=> Xanthosine 5'-phosphate + NADH + H+ (R01130, EC 1.1.1.205). Catalysed by IMP dehydrogenase: guaB (FNB15_19740).
Step 2: Xanthosine 5'-phosphate => GMP. ATP + Xanthosine 5'-phosphate + Ammonia <=> AMP + Diphosphate + GMP (R01230, EC 6.3.5.2). Catalysed by GMP synthase (glutamine-hydrolysing): FNB15_11200, guaA (FNB15_19720), FNB15_20085. Alternatively: ATP + Xanthosine 5'-phosphate + L-Glutamine + H2O <=> AMP + Diphosphate + GMP + L-Glutamate (R01231, EC 6.3.5.2). Catalysed by GMP synthase (glutamine-hydrolysing): FNB15_11200, guaA, FNB15_20085.
Step 3: GMP <=> GDP. ATP + GMP <=> ADP + GDP (R00332, EC 2.7.4.8). Catalysed by guanylate kinase: FNB15_19330.
Step 4: GDP <=> GTP. ATP + GDP <=> ADP + GTP (R00330, EC 2.7.4.6). Catalysed by nucleoside-diphosphate kinase: FNB15_19280.

Reaction sequence 4:
Step 1: UMP <=> UDP. ATP + UMP <=> ADP + UDP (R00158, EC 2.7.4.22). Catalysed by uridylate kinase: FNB15_17585.
Step 2: UDP <=> UTP. ATP + UDP <=> ADP + UTP (R00156, EC 2.7.4.6). Catalysed by nucleoside-diphosphate kinase: FNB15_19280.
Step 3: UTP => CTP. ATP + UTP + Ammonia <=> ADP + Orthophosphate + CTP (R00571, EC 6.3.4.2). Catalysed by CTP synthase: FNB15_14885. Alternatively: ATP + UTP + L-Glutamine + H2O <=> ADP + Orthophosphate + CTP + L-Glutamate (R00573, EC 6.3.4.2). Catalysed by CTP synthase: FNB15_14885.
Step 4: CTP <=> CDP. ATP + CDP <=> ADP + CTP (R00570, EC 2.7.4.6). Catalysed by nucleoside-diphosphate kinase: FNB15_19280.

Reaction sequence 5 (genes listed for only part of it):
Step 1: AMP => IMP. Reaction R00181. No gene is listed for this step.
Step 2: IMP => Inosine. IMP + H2O <=> Inosine + Orthophosphate (R01126, EC 3.1.3.5). Catalysed by 5'/3'-nucleotidase: surE (FNB15_16860).
Step 3: From the substrate of step 1: AMP => Adenosine. AMP + H2O <=> Adenosine + Orthophosphate (R00183, EC 3.1.3.5). Catalysed by 5'/3'-nucleotidase: surE.
Step 4: Adenosine => Inosine. Adenosine + H2O <=> Inosine + Ammonia (R01560, EC 3.5.4.4). Catalysed by purine-nucleoside/S-methyl-5'-thioadenosine phosphorylase / adenosine deaminase: pgeF (FNB15_12905).
Step 5: Inosine <=> Hypoxanthine. Inosine + Orthophosphate <=> Hypoxanthine + alpha-D-Ribose 1-phosphate (R01863, EC 2.4.2.1). Catalysed by purine-nucleoside/S-methyl-5'-thioadenosine phosphorylase / adenosine deaminase: pgeF.
Step 6: Hypoxanthine => Xanthine. Hypoxanthine + NAD+ + H2O <=> Xanthine + NADH + H+ (R01768, EC 1.17.1.4). Catalysed by xanthine dehydrogenase small subunit: xdhA (FNB15_11065); xanthine dehydrogenase large subunit: xdhB (FNB15_11060).
Step 7: Xanthine => Urate. Xanthine + NAD+ + H2O <=> Urate + NADH + H+ (R02103, EC 1.17.1.4). Catalysed by xanthine dehydrogenase small subunit: xdhA; xanthine dehydrogenase large subunit: xdhB.

Reaction sequence 6:
Step 1: IMP => N6-(1,2-Dicarboxyethyl)-AMP. GTP + IMP + L-Aspartate <=> GDP + Orthophosphate + N6-(1,2-Dicarboxyethyl)-AMP (R01135, EC 6.3.4.4). Catalysed by adenylosuccinate synthase: FNB15_04460.
Step 2: N6-(1,2-Dicarboxyethyl)-AMP => AMP. N6-(1,2-Dicarboxyethyl)-AMP <=> Fumarate + AMP (R01083, EC 4.3.2.2). Catalysed by adenylosuccinate lyase: FNB15_09390.
Step 3: AMP <=> ADP. ATP + AMP <=> 2 ADP (R00127, EC 2.7.4.3). Catalysed by adenylate kinase: FNB15_17350.
Step 4: ADP <=> ATP. ATP + NDP <=> ADP + Nucleoside triphosphate (R00331, EC 2.7.4.6). Catalysed by nucleoside-diphosphate kinase: FNB15_19280.

Reaction sequence 7:
Step 1: GMP => Guanosine. GMP + H2O <=> Guanosine + Orthophosphate (R01227, EC 3.1.3.5). Catalysed by 5'/3'-nucleotidase: surE.
Step 2: Guanosine <=> Guanine. Guanosine + Orthophosphate <=> Guanine + alpha-D-Ribose 1-phosphate (R02147, EC 2.4.2.1). Catalysed by purine-nucleoside/S-methyl-5'-thioadenosine phosphorylase / adenosine deaminase: pgeF.
Step 3: Guanine => Xanthine. Guanine + H2O <=> Xanthine + Ammonia (R01676, EC 3.5.4.3). Catalysed by guanine deaminase: FNB15_09515.
Step 4: Xanthine => Urate. Reaction R02103 (xdhA, xdhB), as in step 7 of reaction sequence 5.

Further reactions:
Adenine <=> AMP. AMP + Diphosphate <=> Adenine + 5-Phospho-alpha-D-ribose 1-diphosphate (R00190, EC 2.4.2.7). Catalysed by adenine phosphoribosyltransferase: FNB15_12855.
Adenine => Hypoxanthine. Adenine + H2O <=> Hypoxanthine + Ammonia (R01244, EC 3.5.4.2). Catalysed by adenine deaminase: FNB15_09650.
dGTP => Deoxyguanosine. dGTP + H2O <=> Deoxyguanosine + Triphosphate (R01856, EC 3.1.5.1). Catalysed by dGTPase: FNB15_08190.
dGMP => Deoxyguanosine. dGMP + H2O <=> Deoxyguanosine + Orthophosphate (R01968, EC 3.1.3.5). Catalysed by 5'/3'-nucleotidase: surE.
Guanine => GMP. GMP + Diphosphate <=> Guanine + 5-Phospho-alpha-D-ribose 1-diphosphate (R01229, EC 2.4.2.22). Catalysed by xanthine phosphoribosyltransferase: FNB15_18650.
dGMP <=> dGDP. ATP + dGMP <=> ADP + dGDP (R02090, EC 2.7.4.8). Catalysed by guanylate kinase: FNB15_19330.
Cytosine => Uracil. Cytosine + H2O <=> Uracil + Ammonia (R00974, EC 3.5.4.1). Catalysed by cytosine/creatinine deaminase: FNB15_09925.
Uracil => UMP. UMP + Diphosphate <=> Uracil + 5-Phospho-alpha-D-ribose 1-diphosphate (R00966, EC 2.4.2.9). Catalysed by uracil phosphoribosyltransferase: FNB15_18905.
UMP => Uridine. UMP + H2O <=> Uridine + Orthophosphate (R00963, EC 3.1.3.5). Catalysed by 5'/3'-nucleotidase: surE.
CMP => Cytidine. CMP + H2O <=> Cytidine + Orthophosphate (R00511, EC 3.1.3.5). Catalysed by 5'/3'-nucleotidase: surE.
CMP <=> CDP. ATP + CMP <=> ADP + CDP (R00512, EC 2.7.4.25). Catalysed by CMP/dCMP kinase: FNB15_09185.
Cytidine => Uridine. Cytidine + H2O <=> Uridine + Ammonia (R01878, EC 3.5.4.5). Catalysed by cytidine deaminase: FNB15_16055.
dCMP => dUMP. dCMP + H2O <=> dUMP + Ammonia (R01663, EC 3.5.4.12). Catalysed by dCMP deaminase: FNB15_11280.
dUMP => dUDP. ATP + dUMP <=> ADP + dUDP (R02098, EC 2.7.4.9). Catalysed by dTMP kinase: FNB15_18155.
dUMP => Deoxyuridine. dUMP + H2O <=> Deoxyuridine + Orthophosphate (R02102, EC 3.1.3.5). Catalysed by 5'/3'-nucleotidase: surE.
dCMP => Deoxycytidine. dCMP + H2O <=> Deoxycytidine + Orthophosphate (R01664, EC 3.1.3.5). Catalysed by 5'/3'-nucleotidase: surE.
dCMP <=> dCDP. ATP + dCMP <=> ADP + dCDP (R01665, EC 2.7.4.25). Catalysed by CMP/dCMP kinase: FNB15_09185.
Deoxycytidine => Deoxyuridine. Deoxycytidine + H2O <=> Deoxyuridine + Ammonia (R02485, EC 3.5.4.5). Catalysed by cytidine deaminase: FNB15_16055.
dCTP => dUTP. dCTP + H2O <=> dUTP + Ammonia (R02325, EC 3.5.4.13). Catalysed by dCTP deaminase: FNB15_05340.
dTMP => Thymidine. dTMP + H2O <=> Thymidine + Orthophosphate (R01569, EC 3.1.3.5). Catalysed by 5'/3'-nucleotidase: surE.
dTTP => dTMP. dTTP + H2O <=> dTMP + Diphosphate (R11323, EC 3.6.1.9, 3.6.1.-). Catalysed by nucleoside triphosphate diphosphatase: mazG (FNB15_16720); nucleoside triphosphate pyrophosphatase: maf (FNB15_05270), maf (FNB15_06370).
Adenosine <=> Adenine. Adenosine + Orthophosphate <=> Adenine + alpha-D-Ribose 1-phosphate (R01561, EC 2.4.2.1). Catalysed by purine-nucleoside/S-methyl-5'-thioadenosine phosphorylase / adenosine deaminase: pgeF.
Xanthine => Xanthosine 5'-phosphate. Xanthosine 5'-phosphate + Diphosphate <=> Xanthine + 5-Phospho-alpha-D-ribose 1-diphosphate (R02142, EC 2.4.2.22). Catalysed by xanthine phosphoribosyltransferase: FNB15_18650.
Xanthosine 5'-phosphate => Xanthosine. Xanthosine 5'-phosphate + H2O <=> Xanthosine + Orthophosphate (R02719, EC 3.1.3.5). Catalysed by 5'/3'-nucleotidase: surE.
ATP => AMP. ATP + H2O <=> AMP + Diphosphate (R00087, EC 3.6.1.9). Catalysed by nucleoside triphosphate diphosphatase: mazG.
GTP => GMP. GTP + H2O <=> GMP + Diphosphate (R00426, EC 3.6.1.9). Catalysed by nucleoside triphosphate diphosphatase: mazG.
UTP => UMP. UTP + H2O <=> UMP + Diphosphate (R00662, EC 3.6.1.9, 3.6.1.-). Catalysed by nucleoside triphosphate diphosphatase: mazG; nucleoside triphosphate pyrophosphatase: maf.
CTP => CMP. CTP + H2O <=> CMP + Diphosphate (R00515, EC 3.6.1.9, 3.6.1.-). Catalysed by nucleoside triphosphate diphosphatase: mazG; nucleoside triphosphate pyrophosphatase: maf.
XTP => Xanthosine 5'-phosphate. XTP + H2O <=> Xanthosine 5'-phosphate + Diphosphate (R02720, EC 3.6.1.66). Catalysed by XTP/dITP diphosphohydrolase: rdgB (FNB15_11535).
dIDP <=> dITP. ATP + dIDP <=> ADP + dITP (R03530, EC 2.7.4.6). Catalysed by nucleoside-diphosphate kinase: FNB15_19280.
dITP => 2'-Deoxyinosine 5'-phosphate. dITP + H2O <=> 2'-Deoxyinosine 5'-phosphate + Diphosphate (R03531, EC 3.6.1.66). Catalysed by XTP/dITP diphosphohydrolase: rdgB.
2'-Deoxyinosine 5'-phosphate => Deoxyinosine. 2'-Deoxyinosine 5'-phosphate + H2O <=> Deoxyinosine + Orthophosphate (R12958, EC 3.1.3.5). Catalysed by 5'/3'-nucleotidase: surE.
IDP <=> ITP. ATP + IDP <=> ADP + ITP (R00722, EC 2.7.4.6). Catalysed by nucleoside-diphosphate kinase: FNB15_19280.
dAMP <=> dADP. ATP + dAMP <=> ADP + dADP (R01547, EC 2.7.4.3). Catalysed by adenylate kinase: FNB15_17350.
dAMP => Deoxyadenosine. dAMP + H2O <=> Deoxyadenosine + Orthophosphate (R02088, EC 3.1.3.5). Catalysed by 5'/3'-nucleotidase: surE.

This pathway is Nucleotide metabolism - Ferrovibrio terrae.
KEGG pathway fer01232
Class: Pathway map

Modules complete in this genome:
Adenine ribonucleotide biosynthesis, IMP => ADP,ATP (M00049)
Guanine ribonucleotide biosynthesis, IMP => GDP,GTP (M00050)
Pyrimidine ribonucleotide biosynthesis, UMP => UDP/UTP,CDP/CTP (M00052)
Deoxyribonucleotide biosynthesis, ADP/GDP/CDP/UDP => dATP/dGTP/dCTP/dUTP (M00053)
Pyrimidine deoxyribonucleotide biosynthesis, UDP => dTTP (M00938)
Guanine ribonucleotide degradation, GMP => Urate (M00959)
Adenine ribonucleotide degradation, AMP => Urate (M00958)
